One subsystem of AGORA2 Escherichia coli BCE034 MS 14, a genome-scale metabolic model of Escherichia coli BCE034 MS 14, version 2.01: 6 reactions and 6 genes.

1. UDP-apiose:apigenin 7-O-beta-D-glucoside 2-O-beta-D-apiofuranosyltransferase
   Apigenin 7-O-beta-D-glucoside + UDP-apiose <-> Apigenin 7-O-[beta-D-apiosyl-(1->2)-beta-D-glucoside] + H+ + UDP  (cytosol)
   Genes: ECBCE034MS14_RS21680

2. ATP:L-arabinose 1-phosphotransferase
   L-arabinose + ATP <-> ADP + beta-L-Arabinose 1-phosphate  (cytosol)
   Genes: ECBCE034MS14_RS02780 or WP_000144035.1

3. a-galactosidase (melibiose), EC 3.2.1.22
   H2O + Melibiose -> D-Galactose + D-glucose  (cytosol)
   Genes: ECBCE034MS14_RS01710

4. a-galactosidase (stachyose), EC 3.2.1.22
   H2O + Stachyose <-> D-Galactose + Raffinose  (cytosol)
   Genes: ECBCE034MS14_RS01710

5. Raffinose galactohydrolase, EC 3.2.1.22
   H2O + Raffinose -> D-Galactose + Sucrose  (cytosol)
   Genes: ECBCE034MS14_RS01710

6. sucrose hydrolyzing enzyme, EC 3.2.1.26
   H2O + Sucrose -> D-Fructose + D-glucose  (cytosol)
   Genes: WP_000648991.1 or ECBCE034MS14_RS20055

Subsystem: Plant polysaccharide degradation